One subsystem of KB18 (AGStecher/OMM12-Resource), a genome-scale metabolic model of Acutalibacter muris: 3 reactions and 1 gene.

1. 3-oxoadipate:NAD+ oxidoreductase, EC 1.3.1.32
   H+ + NADH + Maleylacetate → NAD + 3-Oxoadipate  (cytosol)
   Genes: QQR29903_1

2. 3-oxoadipate:NADP+ oxidoreductase, EC 1.3.1.32
   H+ + NADPH + Maleylacetate → NADP + 3-Oxoadipate  (cytosol)
   Genes: QQR29903_1

3. maleylacetate reductase, EC 1.3.1.32
   H+ + NADH + 5-Methylmaleylacetate → NAD + 2-Methyl-3-oxoadipate  (cytosol)
   Genes: QQR29903_1

Subsystem: 1,4-dichlorobenzene degradation